Reactions with no subsystem in Chlorobium limicola (strain DSM 245 / NBRC 103803) (part 1 of 4)
Subsystem of Path2Models BMID000000141153, a genome-scale metabolic model of Chlorobium limicola (strain DSM 245 / NBRC 103803). It holds 578 reactions and 373 genes.

reaction | equation | compartment | EC | gene rule | PMID
MNXR36583_i: Coenzyme B:coenzyme M:methanophenazine oxidoreductase | coenzyme M + Coenzyme B <-> CoM-S-S-CoB(4-) | intracellular | 1.8.98.1 | Clim_1201 or Clim_2342 or Clim_1200 | -
MNXR8196_i | methanophenazine + coenzyme M + coenzyme B(3-) <-> CoM-S-S-CoB(4-) + dihydromethanophenazine | intracellular | 1.8.98.1 | MetaCyc_GHUH_1232_MONOMER or MetaCyc_GHUH_2393_MONOMER | -
MNXR61038_i: hydrogen:2-(2,3-dihydropentaprenyloxy)phenazine oxidoreductase | methanophenazine + H2 <-> dihydromethanophenazine | intracellular | 1.12.2.-, 1.12.98.3 | MetaCyc_GHUH_1230_MONOMER | -
MNXR4427_i: methanol:hydrogen-peroxide oxidoreductase | 2 H2O + formaldehyde <-> methanol + hydrogen peroxide | intracellular | 1.11.1.21, 1.11.1.6, 1.11.1.7 | Clim_0134 | -
MNXR21002_i | H(+) + methanol + indole-3-acetate <-> methyl indole-3-acetate + H2O | intracellular | 3.1.1.1 | MetaCyc_GHUH_2110_MONOMER or MetaCyc_GHUH_2428_MONOMER | -
MNXR62209_i | H2O + methyl (-)-jasmonate <-> H(+) + methanol + jasmonate | intracellular | 3.1.1.1 | MetaCyc_GHUH_2110_MONOMER or MetaCyc_GHUH_2428_MONOMER | -
MNXR21513_i | H(+) + a pimelyl-[acp] + methanol <-> a pimelyl-[acp] methyl ester + H2O | intracellular | 3.1.1.85 | - | -
MNXR21512_i | H(+) + an enoylpimelyl-[acp] methyl ester + NADPH <-> a pimelyl-[acp] methyl ester + NADP(+) | intracellular | 1.3.1.10 | - | -
MNXR3146_i | H(+) + (S)-2-hydroxy-2-ethyl-3-oxobutanoate + NADPH <-> (2R,3R)-2,3-dihydroxy-3-methylpentanoate + NADP(+) | intracellular | 1.1.1.86 | MetaCyc_GHUH_767_MONOMER | -
MNXR64075_i | H(+) + a cis,cis-delta11,23-3-oxo-C42:2-[acp] + NADPH <-> a cis,cis-delta11,23-3-hydroxyC42:2-[acp] + NADP(+) | intracellular | 1.1.1.100 | MetaCyc_GHUH_179_MONOMER | -
MNXR23874_i | H(+) + NADPH + a 3-oxo-dodecanoyl-[acp] <-> a (R)-3-hydroxydodecanoyl-[acp] + NADP(+) | intracellular | 1.1.1.100 | MetaCyc_GHUH_179_MONOMER | -
MNXR23875_i | H2O + a trans dodec-2-enoyl-[acp] <-> a (R)-3-hydroxydodecanoyl-[acp] | intracellular | 4.2.1.59 | - | -
MNXR64058_i | H(+) + a cis,cis-delta5,17-3-oxo-C36:2-[acp] + NADPH <-> a cis,cis-delta5,17-3-hydroxyC36:2[acp] + NADP(+) | intracellular | 1.1.1.100 | MetaCyc_GHUH_179_MONOMER | -
MNXR64025_i | H(+) + a cis,cis-delta17,35-3-oxo-C54:2-[acp] + NADPH <-> a cis,cis-delta17,35-3-hydroxyC54:2-[acp] + NADP(+) | intracellular | 1.1.1.100 | MetaCyc_GHUH_179_MONOMER | -
MNXR23871_i | H(+) + NADPH + a 3-oxo-decanoyl-[acp] <-> NADP(+) + an (R)-3-hydroxydecanoyl-[acp] | intracellular | 1.1.1.100 | MetaCyc_GHUH_179_MONOMER | -
MNXR20342_i | H2O + a trans-Δ2-decenoyl-[acp] <-> an (R)-3-hydroxydecanoyl-[acp] | intracellular | 4.2.1.59 | - | -
MNXR64037_i | H(+) + a cis,cis-delta9,21-3-oxo-C40:2-[acp] + NADPH <-> a cis,cis-delta9,21-3-hydroxyC40:2-[acp] + NADP(+) | intracellular | 1.1.1.100 | MetaCyc_GHUH_179_MONOMER | -
MNXR23868_i | H(+) + NADPH + a 3-oxo-octanoyl-[acp] <-> a (R)-3-hydroxyoctanoyl-[acp] + NADP(+) | intracellular | 1.1.1.100 | MetaCyc_GHUH_179_MONOMER | -
MNXR20007_i | H2O + a trans oct-2-enoyl-[acp] <-> a (R)-3-hydroxyoctanoyl-[acp] | intracellular | 4.2.1.59 | - | -
MNXR24442_i | NADPH + a 3-oxo-behenoyl-[acp] <-> NADP(+) + a (R)-3-hydroxybehenoyl-[acp] | intracellular | 1.1.1.100 | MetaCyc_GHUH_179_MONOMER | -
MNXR64011_i | H(+) + a cis,cis-delta13,31-3-oxo-C50:2-[acp] + NADPH <-> a cis,cis-delta13,31-3-hydroxy C50:2-[acp] + NADP(+) | intracellular | 1.1.1.100 | MetaCyc_GHUH_179_MONOMER | -
MNXR24130_i | H(+) + a 3-oxo-cis-Δ5-dodecenoyl-[acp] + NADPH <-> a 3R-hydroxy cis Δ5-dodecenoyl-[acp] + NADP(+) | intracellular | 1.1.1.100 | MetaCyc_GHUH_179_MONOMER | -
MNXR24131_i | a trans-Δ3-cis-Δ5-dodecenoyl-[acp] + H2O <-> a 3R-hydroxy cis Δ5-dodecenoyl-[acp] | intracellular | 4.2.1.59 | - | -
MNXR23878_i | H(+) + NADPH + a 3-oxo-myristoyl-[acp] <-> NADP(+) + an (3R)-3-hydroxymyristoyl-[acp] | intracellular | 1.1.1.100 | MetaCyc_GHUH_179_MONOMER | -
MNXR38095_i | UDP-N-acetyl-alpha-D-glucosamine(2-) + an (3R)-3-hydroxymyristoyl-[acp] <-> UDP-3-O-[(3R)-3-hydroxytetradecanoyl]-N-acetyl-alpha-D-glucosamine + holo-[acyl-carrier protein] | intracellular | 2.3.1.129 | MetaCyc_GHUH_2234_MONOMER | -
MNXR37201_i | holo-[acyl-carrier protein] + Kdo2-lipid A(6-) <-> (KDO)2-(lauroyl)-lipid IVA + a myristoyl-[acp] | intracellular | 2.3.1.- | MetaCyc_GHUH_290_MONOMER | -
MNXR23953_i | H(+) + NADH(2-) + a trans tetradec-2-enoyl-[acp] <-> a myristoyl-[acp] + NAD(+) | intracellular | 1.3.1.9 | - | -
MNXR63797_i | H(+) + a myristoyl-[acp] + malonyl-CoA <-> CoA + CO(2) + a 3-oxo-palmitoyl-[acp] | intracellular | 2.3.1.41 | MetaCyc_GHUH_177_MONOMER or MetaCyc_GHUH_181_MONOMER | -
MNXR23882_i | H(+) + NADPH + a 3-oxo-palmitoyl-[acp] <-> an (R)-3-hydroxypalmitoyl-[acp] + NADP(+) | intracellular | 1.1.1.100 | MetaCyc_GHUH_179_MONOMER | -
MNXR20008_i | H2O + a trans hexadecenoyl-[acp] <-> an (R)-3-hydroxypalmitoyl-[acp] | intracellular | 4.2.1.59 | - | -
MNXR64052_i | H(+) + a cis-delta7-3-oxo-C26:1-[acp] + NADPH <-> a cis-delta7-3-hydroxyC26:1-[acp] + NADP(+) | intracellular | 1.1.1.100 | MetaCyc_GHUH_179_MONOMER | -
MNXR64073_i | H(+) + a cis,cis-delta9,27-3-oxo-C46:2-[acp] + NADPH <-> a cis,cis-delta9,27-3-hydroxyC46:2-[acp] + NADP(+) | intracellular | 1.1.1.100 | MetaCyc_GHUH_179_MONOMER | -
MNXR64065_i | H(+) + a cis,cis-delta15,27-3-oxo-C46:2-[acp] + NADPH <-> a cis,cis-delta15,27-3-hydroxyC46:2-[acp] + NADP(+) | intracellular | 1.1.1.100 | MetaCyc_GHUH_179_MONOMER | -
MNXR55919_i: squalene synthase | H(+) + 2 Farnesyl diphosphate + NADPH <-> 2 diphosphate(3-) + squalene + NADP(+) | intracellular | 2.5.1.21 | MetaCyc_GHUH_1624_MONOMER | -
MNXR37828_i | 3 H(+) + NADP(+) + divinyl protochlorophyllide a <-> NADPH + 131-oxo-magnesium-protoporphyrin IX 13-monomethyl ester | intracellular | 1.14.13.- | MetaCyc_GHUH_2207_MONOMER | -
MNXR37827_i | 3 H(+) + NADP(+) + 131-oxo-magnesium-protoporphyrin IX 13-monomethyl ester <-> NADPH + 131-hydroxy-magnesium-protoporphyrin IX 13-monomethyl ester | intracellular | 1.14.13.- | MetaCyc_GHUH_2207_MONOMER | -
MNXR52397_i | H2O + NADPH + magnesium-protoporphyrin IX 13-monomethyl ester <-> 3 H(+) + NADP(+) + 131-hydroxy-magnesium-protoporphyrin IX 13-monomethyl ester | intracellular | 1.14.13.- | MetaCyc_GHUH_2207_MONOMER | -
MNXR64059_i | H(+) + a cis,cis-delta19,37-3-oxo-C56:2-[acp] + NADPH <-> a cis,cis-delta19,37-3-hydroxy-C56:2-[acp] + NADP(+) | intracellular | 1.1.1.100 | MetaCyc_GHUH_179_MONOMER | -
MNXR64051_i | H(+) + a cis-delta15-3-oxo-C34:1-[acp] + NADPH <-> a cis-delta15-3-hydroxyC34:1-[acp] + NADP(+) | intracellular | 1.1.1.100 | MetaCyc_GHUH_179_MONOMER | -
MNXR64039_i | H(+) + a cis-delta13-3-oxo-C32:1-[acp] + NADPH <-> a cis-delta13-3-hydroxyC32:1-[acp] + NADP(+) | intracellular | 1.1.1.100 | MetaCyc_GHUH_179_MONOMER | -
MNXR23888_i | H(+) + a 3-oxo-petroslinoyl-[acp] + NADPH <-> a (R)-3-hydroxypetroselinoyl-[acp] + NADP(+) | intracellular | 1.1.1.100 | MetaCyc_GHUH_179_MONOMER | -
MNXR21506_i | H(+) + a 3-oxo-glutaryl-[acp] methyl ester + NADPH <-> a 3R-hydroxyglutaryl-[acp] methyl ester + NADP(+) | intracellular | 1.1.1.100 | MetaCyc_GHUH_179_MONOMER | -
MNXR21507_i | a 3R-hydroxyglutaryl-[acp] methyl ester <-> an enoylglutaryl-[acp] methyl ester + H2O | intracellular | 4.2.1.59 | - | -
MNXR21508_i | H(+) + an enoylglutaryl-[acp] methyl ester + NADPH <-> a glutaryl-[acp] methyl ester + NADP(+) | intracellular | 1.3.1.10 | - | -
MNXR37413_i | a 3-oxo-pimelyl-[acp] methyl ester + CO(2) + holo-[acyl-carrier protein] <-> a glutaryl-[acp] methyl ester + a malonyl-[acp] | intracellular | 2.3.1.41 | MetaCyc_GHUH_181_MONOMER | -
MNXR62017_i | H(+) + holo-[acyl-carrier protein] + malonyl-CoA <-> CoA + a malonyl-[acp] | intracellular | 2.3.1.39 | MetaCyc_GHUH_180_MONOMER | -
MNXR37931_i | a cis-Δ3-decenoyl-[acp] + a malonyl-[acp] <-> a 3-oxo-cis-Δ5-dodecenoyl-[acp] + CO(2) + holo-[acyl-carrier protein] | intracellular | - | MetaCyc_GHUH_177_MONOMER | -
MNXR38007_i | 1-palmitoyl-sn-glycerol 3-phosphate + a palmitoyl-[acp] <-> dipalmitoyl phosphatidate + holo-[acyl-carrier protein] | intracellular | 2.3.1.51 | MetaCyc_GHUH_2386_MONOMER | -
MNXR63931_i | a 1,2-diacylglycerol-3-phosphate + holo-[acyl-carrier protein] <-> 1-acyl-sn-glycerol 3-phosphate + a 2,3,4-saturated fatty acyl-[acp] | intracellular | 2.3.1.51 | MetaCyc_GHUH_2386_MONOMER | -
MNXR61131_i: acyl-ACP:1-acyl-sn-glycerol-3-phosphate 2-O-acyltransferase | a 1,2-diacylglycerol-3-phosphate + holo-[acyl-carrier protein] <-> 1-acyl-sn-glycerol 3-phosphate + acyl-[acyl-carrier protein] | intracellular | 2.3.1.51 | MetaCyc_GHUH_2386_MONOMER | -
MNXR61130_i: acyl-ACP:sn-glycerol-3-phosphate 1-O-acyltransferase | sn-glycerol 3-phosphate(2-) + acyl-[acyl-carrier protein] <-> 1-acyl-sn-glycerol 3-phosphate + holo-[acyl-carrier protein] | intracellular | 2.3.1.15 | MetaCyc_GHUH_182_MONOMER | -
MNXR38093_i | H(+) + UDP-2,3-bis(3-hydroxytetradecanoyl)-D-glucosamine(2-) + holo-[acyl-carrier protein] <-> UDP-3-O-[(3R)-3-hydroxytetradecanoyl]-D-glucosamine(1-) + an (3R)-3-hydroxymyristoyl-[acp] | intracellular | 2.3.1.191 | MetaCyc_GHUH_1577_MONOMER | -
MNXR23879_i | H2O + a trans tetradec-2-enoyl-[acp] <-> an (3R)-3-hydroxymyristoyl-[acp] | intracellular | 4.2.1.59 | MetaCyc_GHUH_587_MONOMER | -
MNXR37887_i | H2O + a palmitoyl-[acp] <-> H(+) + palmitate + holo-[acyl-carrier protein] | intracellular | 3.1.2.14 | - | -
MNXR37884_i | CO(2) + a 3-oxo-myristoyl-[acp] + holo-[acyl-carrier protein] <-> a dodecanoyl-[acp] + a malonyl-[acp] | intracellular | 2.3.1.41 | MetaCyc_GHUH_181_MONOMER | -
MNXR62388_i | a 3-oxo-glutaryl-[acp] methyl ester + CoA + CO(2) <-> a malonyl-[acp] + malonyl-CoA methyl ester | intracellular | 2.3.1.180 | - | -
MNXR37881_i | CO(2) + a 3-oxo-octanoyl-[acp] + holo-[acyl-carrier protein] <-> a malonyl-[acp] + a hexanoyl-[acp] | intracellular | 2.3.1.41 | MetaCyc_GHUH_181_MONOMER | -
MNXR24531_i | CoA + CO(2) + a 3-oxo-behenoyl-[acp] <-> icosanoyl-CoA(4-) + a malonyl-[acp] | intracellular | 2.3.1.41 | MetaCyc_GHUH_177_MONOMER or MetaCyc_GHUH_181_MONOMER | -
MNXR37882_i | CO(2) + a 3-oxo-decanoyl-[acp] + holo-[acyl-carrier protein] <-> an octanoyl-[acp] + a malonyl-[acp] | intracellular | 2.3.1.41 | MetaCyc_GHUH_181_MONOMER | -
MNXR23950_i | H(+) + NADH(2-) + a trans oct-2-enoyl-[acp] <-> an octanoyl-[acp] + NAD(+) | intracellular | 1.3.1.9 | - | -
MNXR63794_i | H(+) + an octanoyl-[acp] + malonyl-CoA <-> CoA + CO(2) + a 3-oxo-decanoyl-[acp] | intracellular | 2.3.1.41 | MetaCyc_GHUH_177_MONOMER or MetaCyc_GHUH_181_MONOMER | -
MNXR4132_i: pyruvate:NAD+ 2-oxidoreductase (CoA-acetylating) | CoA + pyruvate + NAD(+) <-> NADH(2-) + CO(2) + acetyl-CoA(4-) | intracellular | 1.2.1.-, 1.2.1.51, 1.2.4.1, 1.8.1.4, 2.3.1.12 | Clim_1379 or Clim_1494 or MetaCyc_GHUH_1411_MONOMER | -
MNXR48676_i: Acetyl-CoA:carbon-dioxide ligase (ADP-forming) | acetyl-CoA(4-) + Carboxybiotin-carboxyl-carrier protein <-> malonyl-CoA(5-) + Holo-[carboxylase] | intracellular | 6.4.1.2 | Clim_0198 or Clim_0199 or Clim_0202 or Clim_0403 | -
MNXR48675_i: biotin-carboxyl-carrier-protein:carbon-dioxide ligase (ADP-forming) | ATP + bicarbonate + Holo-[carboxylase] <-> Carboxybiotin-carboxyl-carrier protein + ADP + phosphate | intracellular | 6.3.4.14 | Clim_0198 or Clim_0199 or Clim_0202 or Clim_0403 | -
MNXR61852_i | H(+) + ADP + phosphate + malonyl-CoA <-> acetyl-CoA(4-) + ATP + bicarbonate | intracellular | 6.4.1.2 | MetaCyc_GHUH_215_MONOMER or MetaCyc_GHUH_216_MONOMER or MetaCyc_GHUH_219_MONOMER | -
MNXR20175_i | H(+) + a carboxylated-biotinylated [BCCP dimer] + ADP + phosphate <-> ATP + bicarbonate + a biotinylated [BCCP dimer] | intracellular | 6.3.4.14 | MetaCyc_GHUH_215_MONOMER | -
MNXR62080_i | H(+) + ADP + phosphate + (S)-methylmalonyl-CoA <-> ATP + bicarbonate + propanoyl-CoA | intracellular | 6.4.1.3 | MetaCyc_GHUH_921_MONOMER | -
MNXR6776_i | oxaloacetate + phosphate <-> bicarbonate + phosphoenolpyruvate | intracellular | 4.1.1.31 | MetaCyc_GHUH_634_MONOMER | -
MNXR1067_i: R07641 | 2 H(+) + carbamoyl phosphate(2-) + 2 ADP + phosphate <-> NH4(+) + 2 ATP + bicarbonate | intracellular | 6.3.4.16, 6.3.5.5 | MetaCyc_GHUH_489_MONOMER or MetaCyc_GHUH_1407_MONOMER or MetaCyc_GHUH_2349_MONOMER | -
MNXR62931_i | H(+) + 2-iminoacetate + H2O <-> NH4(+) + glyoxylate | intracellular | 1.4.3.19 | - | -
MNXR61343_i: L-glutamate:ferredoxin oxidoreductase (deaminating) | 3 H(+) + NH4(+) + 2 reduced ferredoxin + 2-oxoglutarate <-> 2 oxidized ferredoxin + H2O + L-glutamate | intracellular | 1.4.7.1 | MetaCyc_GHUH_1260_MONOMER or MetaCyc_GHUH_1984_MONOMER or MetaCyc_GHUH_1985_MONOMER | -
MNXR61480_i | CO(2) + 2 reduced ferredoxin + succinyl-CoA <-> CoA + 2 oxidized ferredoxin + 2-oxoglutarate | intracellular | 1.2.7.3 | MetaCyc_GHUH_220_MONOMER | -
MNXR595_i: 2-Oxoglutarate dehydrogenase complex | CoA + 2-oxoglutarate + NAD(+) <-> NADH(2-) + CO(2) + succinyl-CoA(5-) | intracellular | 1.2.1.52, 1.2.4.2, 1.8.1.4, 2.3.1.61 | Clim_0203 or Clim_0204 or Clim_1123 or Clim_1124 or Clim_1377 or Clim_1378 or Clim_1379 or Clim_1494 | -
MNXR48458_i: 2-oxoglutarate:[dihydrolipoyllysine-residue succinyltransferase]-lipoyllysine 2-oxidoreductase (decarboxylating, acceptor-succinylating) | 2 H(+) + 2-oxoglutarate + Enzyme N6-(lipoyl)lysine <-> CO(2) + [Dihydrolipoyllysine-residue succinyltransferase] S-succinyldihydrolipoyllysine | intracellular | 1.2.4.2 | Clim_0203 or Clim_0204 or Clim_1123 or Clim_1124 or Clim_1377 or Clim_1378 or Clim_1379 or Clim_1494 | -
MNXR5662_i: RXN-13158.c | NAD(+) + (2R,3S)-3-isopropylmalate(2-) <-> NADH(2-) + CO(2) + 4-methyl-2-oxopentanoate | intracellular | 1.1.1.85 | Clim_0738 or MetaCyc_GHUH_766_MONOMER | -
MNXR63289_i | H(+) + 2-acetyllactate + an oxidized electron acceptor <-> CO(2) + butane-2,3-dione + AH2 | intracellular | - | - | -
MNXR56677_i: succinate:acceptor oxidoreductase | AH2 + fumarate(2-) <-> succinate(2-) + an oxidized electron acceptor | intracellular | 1.3.99.1 | Clim_2343 or Clim_2344 or Clim_2441 or Clim_2442 or Clim_2443 or MetaCyc_GHUH_2492_MONOMER or MetaCyc_GHUH_2394_MONOMER or MetaCyc_GHUH_2395_MONOMER or MetaCyc_GHUH_2493_MONOMER | -
MNXR57817_i: hydrogen:(acceptor) oxidoreductase | AH2 <-> an oxidized electron acceptor + H2 | intracellular | 1.12.1.2, 1.12.2.1, 1.12.99.6 | MetaCyc_GHUH_887_MONOMER or MetaCyc_GHUH_2143_MONOMER or MetaCyc_GHUH_885_MONOMER | -
MNXR62255_i | 2 H(+) + ascorbate + an oxidized electron acceptor <-> AH2 + Ascorbate radical | intracellular | - | - | -
MNXR56711_i: AMP,sulfite:acceptor oxidoreductase (adenosine-5'-phosphosulfate-forming) | 2 H(+) + AMP + HSO(3)(-) + an oxidized electron acceptor <-> AH2 + adenosine 5'-phosphosulfate | intracellular | 1.8.99.2 | - | -
MNXR62088_i | (O(3)S.S.SO(3))(2-) + AH2 + HSO(3)(-) <-> trioxidosulfanidosulfate(1-) + 2 HSO(3)(-) + an oxidized electron acceptor | intracellular | - | - | -
MNXR62055_i | H2O + 3-demethylubiquinol-8 + an oxidized electron acceptor <-> 5-methoxy-2-methyl-3-octaprenylhydroquinone + AH2 + dioxygen | intracellular | 1.14.-.- | - | -
MNXR36762_i | H(+) + 5-methoxy-2-methyl-3-octaprenylhydroquinone + S-adenosyl-L-homocysteine <-> S-adenosyl-L-methionine + 6-methoxy-2-octaprenylhydroquinone | intracellular | 2.1.1.201 | MetaCyc_GHUH_2061_MONOMER | -
MNXR36761_i | H2O + NADP(+) + 6-methoxy-2-octaprenylhydroquinone <-> H(+) + 2-methoxy-6-(all-trans-octaprenyl)phenol + dioxygen + NADPH | intracellular | 1.14.13.- | - | -
MNXR22215_i | 2 Fe(2+) + 2 dioxygen <-> 2 Fe(3+) + 2 superoxide | intracellular | - | - | -
MNXR62621_i | H(+) + Fe(2+) + hydrogen peroxide <-> Fe(3+) + H2O + hydroxyl | intracellular | - | - | -
MNXR62372_i | H(+) + 8-oxo-dGTP <-> dGTP(3-) + hydroxyl | intracellular | - | - | -
MNXR62371_i | H(+) + 8-oxo-GTP <-> GTP + hydroxyl | intracellular | - | - | -
MNXR24366_i | H2O + dGTP(3-) + an oxidized flavodoxin <-> a reduced flavodoxin + GTP | intracellular | - | - | -
MNXR24364_i | H2O + an oxidized flavodoxin + dUTP(3-) <-> UTP (3-) + a reduced flavodoxin | intracellular | - | - | -
MNXR24363_i | H2O + dCTP(3-) + an oxidized flavodoxin <-> a reduced flavodoxin + CTP(3-) | intracellular | - | - | -
RXN-13837 | 7-oxoheptanoyl-[acyl-carrier-protein]: + an oxidized flavodoxin + H2O <-> a pimelyl-[acp] + a reduced flavodoxin + H(+) | intracellular | - | - | -
RXN-13834 | acyl-[acyl-carrier protein] + 2 a reduced flavodoxin + 3 dioxygen <-> a pimelyl-[acp] + an n-alkanal + 2 an oxidized flavodoxin + 3 H2O + H(+) | intracellular | - | - | -
MNXR37414_i | H(+) + a pimelyl-[acp] + L-alanine zwitterion <-> 8-amino-7-oxononanoic acid zwitterion + CO(2) + holo-[acyl-carrier protein] | intracellular | 2.3.1.47 | MetaCyc_GHUH_2201_MONOMER or MetaCyc_GHUH_2480_MONOMER | -
MNXR37883_i | CO(2) + a 3-oxo-dodecanoyl-[acp] + holo-[acyl-carrier protein] <-> a decanoyl-[acp] + a malonyl-[acp] | intracellular | 2.3.1.41 | MetaCyc_GHUH_181_MONOMER | -
MNXR23951_i | H(+) + NADH(2-) + a trans-Δ2-decenoyl-[acp] <-> a decanoyl-[acp] + NAD(+) | intracellular | 1.3.1.9 | - | -
MNXR63795_i | H(+) + a decanoyl-[acp] + malonyl-CoA <-> CoA + CO(2) + a 3-oxo-dodecanoyl-[acp] | intracellular | 2.3.1.41 | MetaCyc_GHUH_177_MONOMER or MetaCyc_GHUH_181_MONOMER | -
MNXR63219_i | H(+) + a 2(R)-hydroperoxy fatty acid <-> CO(2) + H2O + fatty aldehyde | intracellular | - | - | -
MNXR55224_i | H(+) + 1,4-dihydroxy-2-naphthoate + all-trans-Octaprenyl diphosphate <-> diphosphate(3-) + CO(2) + 2-demethylmenaquinol-8 | intracellular | 2.5.1.74 | MetaCyc_GHUH_1763_MONOMER | -
MNXR710_i | H(+) + S-adenosyl-L-homocysteine + menaquinol-8 <-> S-adenosyl-L-methionine + 2-demethylmenaquinol-8 | intracellular | 2.1.1.163 | MetaCyc_GHUH_2061_MONOMER | -
MNXR56999_i | H(+) + a 2'-O-methylguanosine18 in tRNA + S-adenosyl-L-homocysteine <-> S-adenosyl-L-methionine + a guanosine18 in tRNA | intracellular | 2.1.1.34 | MetaCyc_GHUH_845_MONOMER | -
MNXR24116_i | H(+) + S-adenosyl-L-homocysteine + a [protein]-N5-methyl-L-glutamine <-> S-adenosyl-L-methionine + a [protein]-L-glutamine | intracellular | - | MetaCyc_GHUH_1739_MONOMER | -
MNXR24120_i | 2 H(+) + an epoxyqueuosine34 in tRNA + adenine + L-methionine zwitterion <-> a 7-aminomethyl-7-deazaguanosine34 in tRNA + S-adenosyl-L-methionine | intracellular | 2.4.99.17 | MetaCyc_GHUH_538_MONOMER or MetaCyc_GHUH_1549_MONOMER | -
MNXR63854_i | 7-ammoniomethyl-7-deazaguanine + a guanine34 in tRNA <-> a 7-aminomethyl-7-deazaguanosine34 in tRNA + guanine | intracellular | 2.4.2.29 | MetaCyc_GHUH_1630_MONOMER | -
MNXR62085_i | H(+) + queuine + a guanine34 in tRNA <-> guanine + queuosine at position 34 of a tRNA | intracellular | 2.4.2.29 | MetaCyc_GHUH_1630_MONOMER | -
MNXR49556_i | an epoxyqueuosine34 in tRNA <-> queuosine at position 34 of a tRNA | intracellular | - | MetaCyc_GHUH_1793_MONOMER | -
MNXR57541_i | H(+) + S-adenosyl-L-homocysteine + N1-methylguanine9 in tRNA <-> guanine9 in tRNA + S-adenosyl-L-methionine | intracellular | 2.1.1.221 | MetaCyc_GHUH_1429_MONOMER | -
MNXR57540_i | H(+) + S-adenosyl-L-homocysteine + N1-methylguanine37 in tRNA <-> guanine37 in tRNA + S-adenosyl-L-methionine | intracellular | 2.1.1.228 | MetaCyc_GHUH_1429_MONOMER | -
MNXR59168_i: S-adenosyl-L-methionine:tRNA 5-methylaminomethyl-2-thiouridine methyltransferase | H(+) + S-adenosyl-L-homocysteine + tRNA containing 5-methylaminomethyl-2-thiouridylate <-> S-adenosyl-L-methionine + a tRNA containing 5-aminomethyl-2-thiouridine | intracellular | 2.1.1.61 | MetaCyc_GHUH_2109_MONOMER | -
MNXR8095_i: S-adenosyl-L-methionine:fluoride adenosyltransferase | 5'-deoxy-5'-fluoroadenosine + L-methionine zwitterion <-> S-adenosyl-L-methionine + fluoride | intracellular | 2.5.1.63 | MetaCyc_GHUH_430_MONOMER | -
MNXR49698_i | S-adenosyl-L-homocysteine + a methylated methyl acceptor <-> S-adenosyl-L-methionine + a demethylated methyl acceptor | intracellular | 2.1.1.- | - | -
MNXR63990_i | 2 5'-deoxyadenosine + 2 L-methionine zwitterion + a [lipoyl-carrier protein] N6-lipoyl-L-lysine <-> 2 S-adenosyl-L-methionine + a [lipoyl-carrier protein] N6-octanoyl-L-lysine + 2 hydrogen sulfide | intracellular | 2.8.1.8 | MetaCyc_GHUH_1244_MONOMER | -
MNXR63989_i | an octanoyl-[acp] + lipoylprotein <-> a [lipoyl-carrier protein] N6-octanoyl-L-lysine + holo-[acyl-carrier protein] | intracellular | 2.3.1.181 | - | -
MNXR63877_i | ATP + octanoate + lipoylprotein <-> diphosphate(3-) + AMP + a [lipoyl-carrier protein] N6-octanoyl-L-lysine | intracellular | - | - | -
MNXR24304_i | diphosphate(3-) + AMP + MONOMER0-4166 + phosphate <-> carbamoyl phosphate(2-) + EG10487-MONOMER + ATP | intracellular | 2.1.3.- | MetaCyc_GHUH_1831_MONOMER | -
MNXR23556_i | carbamoyl phosphate(2-) + L-canaline <-> O-ureidohomoserine + phosphate | intracellular | 2.1.3.- | MetaCyc_GHUH_1279_MONOMER | -
MNXR20784_i | H(+) + canavaninosuccinate + diphosphate(3-) + AMP <-> O-ureidohomoserine + ATP + L-aspartate(1-) | intracellular | 6.3.4.5 | MetaCyc_GHUH_1281_MONOMER | -
MNXR54127_i: N-Acyl-L-aspartate amidohydrolase | H2O + N-acyl-L-aspartic acid <-> L-aspartate(1-) + fatty acid anion | intracellular | 3.5.1.15 | MetaCyc_GHUH_1255_MONOMER | -
MNXR6741_i: Acyl phosphate phosphohydrolase | H(+) + fatty acid anion + phosphate <-> acyl monophosphate + H2O | intracellular | 3.6.1.7 | MetaCyc_GHUH_88_MONOMER | -
MNXR59173_i: Carboxylic-ester hydrolase | H(+) + fatty acid anion + a primary alcohol <-> carboxylic ester + H2O | intracellular | 3.1.1.1 | MetaCyc_GHUH_2110_MONOMER or MetaCyc_GHUH_2428_MONOMER | -
MNXR35946_i: Monocarboxylic acid amide amidohydrolase | H2O + monocarboxylic acid amide <-> H(+) + NH4(+) + fatty acid anion | intracellular | 3.5.1.4 | MetaCyc_GHUH_353_MONOMER | -
MNXR7114_i: aldehyde:NADP+ oxidoreductase | H2O + aldehyde + NADP(+) <-> 2 H(+) + NADPH + fatty acid anion | intracellular | 1.2.1.4, 1.2.1.5 | MetaCyc_GHUH_410_MONOMER or MetaCyc_GHUH_2134_MONOMER | -
MNXR24226_i | H(+) + NH4(+) <-> NH4(+) | intracellular | - | - | -
MNXR56686_i: RCH2NH2:oxygen oxidoreductase(deaminating)(flavin-containing) | H2O + dioxygen + an alkylamine <-> H(+) + NH4(+) + hydrogen peroxide + aldehyde | intracellular | 1.4.3.10, 1.4.3.12, 1.4.3.21, 1.4.3.22, 1.4.3.4, 1.4.3.5, 1.4.3.8 | MetaCyc_GHUH_263_MONOMER or MetaCyc_GHUH_794_MONOMER or MetaCyc_GHUH_916_MONOMER | -
MNXR56715_i: ammonia:acceptor oxidoreductase | AH2 + hydroxylamine <-> NH4(+) + H2O + an oxidized electron acceptor | intracellular | 1.7.99.1 | MetaCyc_GHUH_2026_MONOMER | -
MNXR59494_i: donor:hydrogen-peroxide oxidoreductase | 2 H2O + an oxidized electron acceptor <-> hydrogen peroxide + AH2 | intracellular | 1.11.1.16, 1.11.1.21, 1.11.1.7 | MetaCyc_GHUH_141_MONOMER | -
MNXR63485_i | AH2 + poly(sulfide) macromolecule <-> poly(sulfide) macromolecule + hydrogen sulfide + an oxidized electron acceptor | intracellular | 1.97.1.3 | MetaCyc_GHUH_735_MONOMER or MetaCyc_GHUH_2143_MONOMER or MetaCyc_GHUH_2453_MONOMER | -
MNXR37787_i | H(+) + poly(sulfide) macromolecule <-> elemental sulfur + hydrogen sulfide | intracellular | - | - | -
MNXR63457_i | 2 H(+) + 2 a reduced c-type cytochrome + elemental sulfur <-> 2 ferricytochrome c + hydrogen sulfide | intracellular | 1.8.2.3 | MetaCyc_GHUH_11_MONOMER | -
MNXR61449_i | 2 a reduced c-type cytochrome + L-glutamine residue <-> an ubiquinol + 2 ferricytochrome c | intracellular | 1.10.2.2 | - | -
MNXR61470_i | a reduced electron-transfer flavoprotein + L-glutamine residue <-> an ubiquinol + an oxidized electron-transfer flavoprotein | intracellular | 1.5.5.1 | MetaCyc_GHUH_2108_MONOMER | -
MNXR63948_i | (S)-dihydroorotate + L-glutamine residue <-> an ubiquinol + orotate | intracellular | 1.3.5.2, 1.3.99.11 | MetaCyc_GHUH_1910_MONOMER or MetaCyc_GHUH_2496_MONOMER | -
MNXR64189_i | succinate(2-) + L-glutamine residue <-> an ubiquinol + fumarate(2-) | intracellular | 1.3.5.1 | MetaCyc_GHUH_2492_MONOMER | -
MNXR63912_i | H(+) + NADH(2-) + L-glutamine residue <-> an ubiquinol + NAD(+) | intracellular | 1.6.5.3, 1.6.5.9 | MetaCyc_GHUH_874_MONOMER or MetaCyc_GHUH_880_MONOMER | -
MNXR62045_i | 5 H(+) + NADH(2-) + L-glutamine residue <-> 4 H(+) + an ubiquinol + NAD(+) | intracellular | 1.6.5.3 | MetaCyc_GHUH_874_MONOMER or MetaCyc_GHUH_880_MONOMER or MetaCyc_GHUH_881_MONOMER or MetaCyc_GHUH_2145_MONOMER | -
MNXR63940_i | nitrite + H2O + L-glutamine residue <-> an ubiquinol + nitrate | intracellular | 1.7.99.4 | MetaCyc_GHUH_731_MONOMER | -
MNXR62587_i | 5 H(+) + 2 H2O + 2 L-glutamine residue <-> 5 H(+) + 2 an ubiquinol + dioxygen | intracellular | 1.10.3.10, 1.10.3.11 | MetaCyc_GHUH_1862_MONOMER | -
MNXR63906_i | 4 H(+) + 2 H2O + 2 L-glutamine residue <-> 4 H(+) + 2 an ubiquinol + dioxygen | intracellular | 1.10.3.- | MetaCyc_GHUH_1862_MONOMER | -
MNXR63900_i | L-glutamine residue + sn-glycerol 3-phosphate(2-) <-> an ubiquinol + glycerone phosphate | intracellular | 1.1.5.3 | - | -
MNXR21689_i | fluoroacetaldehyde + glycerone phosphate <-> 5-fluoro-5-deoxy-d-ribulose-1-phosphate | intracellular | - | - | -
MNXR21688_i | 5-fluoro-5-deoxy-D-ribose-1-phosphate <-> 5-fluoro-5-deoxy-d-ribulose-1-phosphate | intracellular | 5.3.1.- | MetaCyc_GHUH_1851_MONOMER | -
MNXR21085_i | H(+) + 2-hydroxy-5-carboxymuconate-6-semialdehyde <-> 3,4-dihydroxybenzoate + dioxygen | intracellular | - | - | -
RXN-13991 | a 7,8-dihydroxy-long-chain acyl-[acp]: + dioxygen + a reduced flavodoxin <-> 7-oxoheptanoyl-[acyl-carrier-protein]: + an n-alkanal + 2 H2O + an oxidized flavodoxin | intracellular | - | - | -
RXN-13836 | a 7-hydroxy-long-chain acyl-[acp]: + a reduced flavodoxin + dioxygen <-> a 7,8-dihydroxy-long-chain acyl-[acp]: + an oxidized flavodoxin + H2O | intracellular | - | - | -
RXN-13835 | acyl-[acyl-carrier protein] + a reduced flavodoxin + dioxygen <-> a 7-hydroxy-long-chain acyl-[acp]: + an oxidized flavodoxin + H2O | intracellular | - | - | -
MNXR20356_i | H(+) + an oxidized flavodoxin + NADPH <-> a reduced flavodoxin + NADP(+) | intracellular | 1.18.1.2 | MetaCyc_GHUH_2049_MONOMER | -
MNXR24365_i | H2O + dATP + an oxidized flavodoxin <-> ATP + a reduced flavodoxin | intracellular | - | - | -
MNXR64079_i | H(+) + a cis,cis-delta17,29-3-oxo-C48:2-[acp] + NADPH <-> a cis,cis-delta17,29-3-hydroxyC48:2-[acp] + NADP(+) | intracellular | 1.1.1.100 | MetaCyc_GHUH_179_MONOMER | -